Pathway: Biosynthesis of amino acids - Rhodococcus ruber
KEGG pathway rrz01230
Organism: Rhodococcus ruber (Prokaryotes > Bacteria > Actinomycetota > Rhodococcus)
Derived from the reference map by orthology, which does not show that the pathway is active here.
Class: Pathway map

This map presents a modular architecture of the biosynthesis pathways of twenty amino acids, which may be viewed as consisting of the core part and its extensions. The core part is the KEGG module for conversion of three-carbon compounds from glyceraldehyde-3P to pyruvate, together with the pathways around serine and glycine. This KEGG module is the most conserved one in the KEGG MODULE database and is found in almost all the completely sequenced genomes. The extensions are the pathways containing the reaction modules RM001, RM033, RM032, and RM002 for biosynthesis of branched-chain amino acids (left) and basic amino acids (bottom), and the pathways for biosynthesis of histidine and aromatic amino acids (top right). It is interesting to note that the so-called essential amino acids that cannot be synthesized in human and other organisms generally appear in these extensions. Furthermore, the bottom extension of basic amino acids appears to be most divergent containing multiple pathways for lysine biosynthesis and multiple gene sets for arginine biosynthesis.

Valine/isoleucine biosynthesis, pyruvate => valine / 2-oxobutanoate => isoleucine (module M00019, complete in this genome):
(1) Pyruvate => (S)-2-Acetolactate. (S)-2-Acetolactate + CO2 <=> 2 Pyruvate (R00226, EC 2.2.1.6). Catalysed by acetolactate synthase I/II/III large subunit: CS378_05950, CS378_13870; acetolactate synthase I/III small subunit: CS378_05945.
(2) (S)-2-Acetolactate <=> 3-Hydroxy-3-methyl-2-oxobutanoic acid (R05071, EC 1.1.1.86). Catalysed by ketol-acid reductoisomerase: CS378_05940.
(3) 3-Hydroxy-3-methyl-2-oxobutanoic acid => (R)-2,3-Dihydroxy-3-methylbutanoate. (R)-2,3-Dihydroxy-3-methylbutanoate + NADP+ <=> 3-Hydroxy-3-methyl-2-oxobutanoic acid + NADPH + H+ (R04440, EC 1.1.1.86). Catalysed by ketol-acid reductoisomerase: CS378_05940.
  Alternative to steps 2-3: (S)-2-Acetolactate => (R)-2,3-Dihydroxy-3-methylbutanoate. (R)-2,3-Dihydroxy-3-methylbutanoate + NADP+ <=> (S)-2-Acetolactate + NADPH + H+ (R04439, EC 1.1.1.86). Catalysed by ketol-acid reductoisomerase: CS378_05940.
(4) (R)-2,3-Dihydroxy-3-methylbutanoate => 3-Methyl-2-oxobutanoic acid. (R)-2,3-Dihydroxy-3-methylbutanoate <=> 3-Methyl-2-oxobutanoic acid + H2O (R04441, EC 4.2.1.9). Catalysed by dihydroxy-acid dehydratase: CS378_05960, ilvD (CS378_13160), CS378_13520.
(5) 3-Methyl-2-oxobutanoic acid <=> L-Valine. L-Valine + 2-Oxoglutarate <=> 3-Methyl-2-oxobutanoic acid + L-Glutamate (R01214, EC 2.6.1.42). Catalysed by branched-chain amino acid aminotransferase: CS378_05265.
(6) New starting compound: 2-Oxobutanoate => (S)-2-Aceto-2-hydroxybutanoate. Pyruvate + 2-Oxobutanoate <=> (S)-2-Aceto-2-hydroxybutanoate + CO2 (R08648, EC 2.2.1.6). Catalysed by acetolactate synthase I/II/III large subunit: CS378_05950, CS378_13870; acetolactate synthase I/III small subunit: CS378_05945.
(7) (S)-2-Aceto-2-hydroxybutanoate <=> (R)-3-Hydroxy-3-methyl-2-oxopentanoate (R05069, EC 1.1.1.86). Catalysed by ketol-acid reductoisomerase: CS378_05940.
(8) (R)-3-Hydroxy-3-methyl-2-oxopentanoate => (R)-2,3-Dihydroxy-3-methylpentanoate. (R)-2,3-Dihydroxy-3-methylpentanoate + NADP+ <=> (R)-3-Hydroxy-3-methyl-2-oxopentanoate + NADPH + H+ (R05068, EC 1.1.1.86). Catalysed by ketol-acid reductoisomerase: CS378_05940.
(9) (R)-2,3-Dihydroxy-3-methylpentanoate => (S)-3-Methyl-2-oxopentanoic acid. (R)-2,3-Dihydroxy-3-methylpentanoate <=> (S)-3-Methyl-2-oxopentanoic acid + H2O (R05070, EC 4.2.1.9). Catalysed by dihydroxy-acid dehydratase: CS378_05960, ilvD, CS378_13520.
(10) (S)-3-Methyl-2-oxopentanoic acid <=> L-Isoleucine. L-Isoleucine + 2-Oxoglutarate <=> (S)-3-Methyl-2-oxopentanoic acid + L-Glutamate (R02199, EC 2.6.1.42). Catalysed by branched-chain amino acid aminotransferase: CS378_05265.

Lysine biosynthesis, succinyl-DAP pathway, aspartate => lysine (module M00016, complete in this genome):
(1) L-Aspartate => 4-Phospho-L-aspartate. ATP + L-Aspartate <=> ADP + 4-Phospho-L-aspartate (R00480, EC 2.7.2.4). Catalysed by aspartate kinase: CS378_18520.
(2) 4-Phospho-L-aspartate => L-Aspartate 4-semialdehyde. L-Aspartate 4-semialdehyde + Orthophosphate + NADP+ <=> 4-Phospho-L-aspartate + NADPH + H+ (R02291, EC 1.2.1.11). Catalysed by aspartate-semialdehyde dehydrogenase: CS378_18525.
(3) L-Aspartate 4-semialdehyde => (2S,4S)-4-Hydroxy-2,3,4,5-tetrahydrodipicolinate. L-Aspartate 4-semialdehyde + Pyruvate <=> (2S,4S)-4-Hydroxy-2,3,4,5-tetrahydrodipicolinate + H2O (R10147, EC 4.3.3.7). Catalysed by 4-hydroxy-tetrahydrodipicolinate synthase: dapA (CS378_01570), CS378_20290.
(4) (2S,4S)-4-Hydroxy-2,3,4,5-tetrahydrodipicolinate => 2,3,4,5-Tetrahydrodipicolinate. 2,3,4,5-Tetrahydrodipicolinate + NAD+ + H2O <=> (2S,4S)-4-Hydroxy-2,3,4,5-tetrahydrodipicolinate + NADH + H+ (R04198, EC 1.17.1.8). Catalysed by 4-hydroxy-tetrahydrodipicolinate reductase: CS378_01540. Alternatively: 2,3,4,5-Tetrahydrodipicolinate + NADP+ + H2O <=> (2S,4S)-4-Hydroxy-2,3,4,5-tetrahydrodipicolinate + NADPH + H+ (R04199, EC 1.17.1.8). Catalysed by 4-hydroxy-tetrahydrodipicolinate reductase: CS378_01540.
(5) 2,3,4,5-Tetrahydrodipicolinate => N-Succinyl-2-L-amino-6-oxoheptanedioate. Succinyl-CoA + 2,3,4,5-Tetrahydrodipicolinate + H2O <=> CoA + N-Succinyl-2-L-amino-6-oxoheptanedioate (R04365, EC 2.3.1.117). Catalysed by 2,3,4,5-tetrahydropyridine-2,6-dicarboxylate N-succinyltransferase: dapD (CS378_23400).
(6) N-Succinyl-2-L-amino-6-oxoheptanedioate => N-Succinyl-LL-2,6-diaminoheptanedioate. N-Succinyl-LL-2,6-diaminoheptanedioate + 2-Oxoglutarate <=> N-Succinyl-2-L-amino-6-oxoheptanedioate + L-Glutamate (R04475, EC 2.6.1.17). Catalysed by acetylornithine/N-succinyldiaminopimelate aminotransferase: CS378_04015; N-succinyldiaminopimelate aminotransferase: CS378_21185.
(7) N-Succinyl-LL-2,6-diaminoheptanedioate => LL-2,6-Diaminoheptanedioate. N-Succinyl-LL-2,6-diaminoheptanedioate + H2O <=> Succinate + LL-2,6-Diaminoheptanedioate (R02734, EC 3.5.1.18). Catalysed by succinyl-diaminopimelate desuccinylase: CS378_23405.
(8) LL-2,6-Diaminoheptanedioate <=> meso-2,6-Diaminoheptanedioate (R02735, EC 5.1.1.7). Catalysed by diaminopimelate epimerase: CS378_01755.
(9) meso-2,6-Diaminoheptanedioate => L-Lysine. meso-2,6-Diaminoheptanedioate <=> L-Lysine + CO2 (R00451, EC 4.1.1.20). Catalysed by diaminopimelate decarboxylase: lysA (CS378_25105).

Methionine biosynthesis, aspartate => homoserine => methionine (module M00017, complete in this genome):
(1) L-Aspartate => 4-Phospho-L-aspartate. Reaction R00480 (CS378_18520), as in step 1 of module M00016.
(2) 4-Phospho-L-aspartate => L-Aspartate 4-semialdehyde. Reaction R02291 (CS378_18525), as in step 2 of module M00016.
(3) L-Aspartate 4-semialdehyde => L-Homoserine. L-Homoserine + NAD+ <=> L-Aspartate 4-semialdehyde + NADH + H+ (R01773, EC 1.1.1.3). Catalysed by homoserine dehydrogenase: CS378_25110. Alternatively: L-Homoserine + NADP+ <=> L-Aspartate 4-semialdehyde + NADPH + H+ (R01775, EC 1.1.1.3). Catalysed by homoserine dehydrogenase: CS378_25110.
(4) L-Homoserine => O-Succinyl-L-homoserine. Succinyl-CoA + L-Homoserine <=> CoA + O-Succinyl-L-homoserine (R01777, EC 2.3.1.46). Catalysed by homoserine O-acetyltransferase/O-succinyltransferase: CS378_07245.
(5) O-Succinyl-L-homoserine => L-Cystathionine. O-Succinyl-L-homoserine + L-Cysteine <=> L-Cystathionine + Succinate (R03260, EC 2.5.1.48). Catalysed by cystathionine gamma-synthase: CS378_22695.
(6) From the product of step 3: L-Homoserine => O-Phospho-L-homoserine. ATP + L-Homoserine <=> ADP + O-Phospho-L-homoserine (R01771, EC 2.7.1.39). Catalysed by homoserine kinase: CS378_25120.
(7) O-Phospho-L-homoserine => L-Cystathionine. Reaction R13363. No gene is listed for this step.
(8) L-Cystathionine => L-Homocysteine. L-Cystathionine + H2O <=> L-Homocysteine + Ammonia + Pyruvate (R01286, EC 4.4.1.13). Catalysed by cysteine-S-conjugate beta-lyase: CS378_20440.
(9) L-Homocysteine => L-Methionine. 5-Methyltetrahydrofolate + L-Homocysteine <=> Tetrahydrofolate + L-Methionine (R00946, EC 2.1.1.13). Catalysed by 5-methyltetrahydrofolate--homocysteine methyltransferase: metH (CS378_03425). Alternatively: 5-Methyltetrahydropteroyltri-L-glutamate + L-Homocysteine <=> Tetrahydropteroyltri-L-glutamate + L-Methionine (R04405, EC 2.1.1.14). Catalysed by 5-methyltetrahydropteroyltriglutamate--homocysteine methyltransferase: CS378_09240.

Histidine biosynthesis, PRPP => histidine (module M00026, complete in this genome):
(1) 5-Phospho-alpha-D-ribose 1-diphosphate => 1-(5-Phospho-D-ribosyl)-ATP. 1-(5-Phospho-D-ribosyl)-ATP + Diphosphate <=> ATP + 5-Phospho-alpha-D-ribose 1-diphosphate (R01071, EC 2.4.2.17). Catalysed by ATP phosphoribosyltransferase: CS378_03450.
(2) 1-(5-Phospho-D-ribosyl)-ATP => Phosphoribosyl-AMP. 1-(5-Phospho-D-ribosyl)-ATP + H2O <=> Phosphoribosyl-AMP + Diphosphate (R04035, EC 3.6.1.31). Catalysed by phosphoribosyl-ATP pyrophosphohydrolase: CS378_03445.
(3) Phosphoribosyl-AMP => 5-(5-Phospho-D-ribosylaminoformimino)-1-(5-phosphoribosyl)-imidazole-4-carboxamide. Phosphoribosyl-AMP + H2O <=> 5-(5-Phospho-D-ribosylaminoformimino)-1-(5-phosphoribosyl)-imidazole-4-carboxamide (R04037, EC 3.5.4.19). Catalysed by phosphoribosyl-AMP cyclohydrolase: CS378_04570.
(4) 5-(5-Phospho-D-ribosylaminoformimino)-1-(5-phosphoribosyl)-imidazole-4-carboxamide <=> N-(5'-Phospho-D-1'-ribulosylformimino)-5-amino-1-(5''-phospho-D-ribosyl)-4-imidazolecarboxamide (R04640, EC 5.3.1.16). Catalysed by phosphoribosyl isomerase A: CS378_04585.
(5) N-(5'-Phospho-D-1'-ribulosylformimino)-5-amino-1-(5''-phospho-D-ribosyl)-4-imidazolecarboxamide => D-erythro-1-(Imidazol-4-yl)glycerol 3-phosphate. N-(5'-Phospho-D-1'-ribulosylformimino)-5-amino-1-(5''-phospho-D-ribosyl)-4-imidazolecarboxamide + L-Glutamine <=> D-erythro-1-(Imidazol-4-yl)glycerol 3-phosphate + 1-(5'-Phosphoribosyl)-5-amino-4-imidazolecarboxamide + L-Glutamate (R04558, EC 4.3.2.10). Catalysed by imidazole glycerol-phosphate synthase subunit HisF: CS378_04575; imidazole glycerol-phosphate synthase subunit HisH: CS378_04595.
(6) D-erythro-1-(Imidazol-4-yl)glycerol 3-phosphate => 3-(Imidazol-4-yl)-2-oxopropyl phosphate. D-erythro-1-(Imidazol-4-yl)glycerol 3-phosphate <=> 3-(Imidazol-4-yl)-2-oxopropyl phosphate + H2O (R03457, EC 4.2.1.19). Catalysed by imidazoleglycerol-phosphate dehydratase: CS378_04605.
(7) 3-(Imidazol-4-yl)-2-oxopropyl phosphate => L-Histidinol phosphate. L-Histidinol phosphate + 2-Oxoglutarate <=> 3-(Imidazol-4-yl)-2-oxopropyl phosphate + L-Glutamate (R03243, EC 2.6.1.9). Catalysed by histidinol-phosphate aminotransferase: CS378_04610, hisC (CS378_17880).
(8) L-Histidinol phosphate => L-Histidinol. L-Histidinol phosphate + H2O <=> L-Histidinol + Orthophosphate (R03013, EC 3.1.3.15). Catalysed by histidinol-phosphatase: hisN (CS378_06390).
(9) L-Histidinol => L-Histidinal. L-Histidinol + NAD+ <=> L-Histidinal + NADH + H+ (R03012, EC 1.1.1.23). Catalysed by histidinol dehydrogenase: hisD (CS378_04615).
(10) L-Histidinal => L-Histidine. L-Histidinal + H2O + NAD+ <=> L-Histidine + NADH + H+ (R01163, EC 1.1.1.23). Catalysed by histidinol dehydrogenase: hisD.

Shikimate pathway, phosphoenolpyruvate + erythrose-4P => chorismate (module M00022, complete in this genome):
(1) Phosphoenolpyruvate + D-Erythrose 4-phosphate => 2-Dehydro-3-deoxy-D-arabino-heptonate 7-phosphate. Phosphoenolpyruvate + D-Erythrose 4-phosphate + H2O <=> 2-Dehydro-3-deoxy-D-arabino-heptonate 7-phosphate + Orthophosphate (R01826, EC 2.5.1.54). Catalysed by 3-deoxy-7-phosphoheptulonate synthase: CS378_05110, CS378_21155.
(2) 2-Dehydro-3-deoxy-D-arabino-heptonate 7-phosphate => 3-Dehydroquinate. 2-Dehydro-3-deoxy-D-arabino-heptonate 7-phosphate <=> 3-Dehydroquinate + Orthophosphate (R03083, EC 4.2.3.4). Catalysed by 3-dehydroquinate synthase: CS378_02765.
(3) 3-Dehydroquinate => 3-Dehydroshikimate. 3-Dehydroquinate <=> 3-Dehydroshikimate + H2O (R03084, EC 4.2.1.10). Catalysed by 3-dehydroquinate dehydratase II: aroQ (CS378_14680).
(4) 3-Dehydroshikimate => Shikimate. Shikimate + NADP+ <=> 3-Dehydroshikimate + NADPH + H+ (R02413, EC 1.1.1.25). Catalysed by shikimate dehydrogenase: CS378_24970.
(5) Shikimate => Shikimate 3-phosphate. ATP + Shikimate <=> ADP + Shikimate 3-phosphate (R02412, EC 2.7.1.71). Catalysed by shikimate kinase: CS378_02760.
(6) Shikimate 3-phosphate => 5-O-(1-Carboxyvinyl)-3-phosphoshikimate. Phosphoenolpyruvate + Shikimate 3-phosphate <=> Orthophosphate + 5-O-(1-Carboxyvinyl)-3-phosphoshikimate (R03460, EC 2.5.1.19). Catalysed by 3-phosphoshikimate 1-carboxyvinyltransferase: aroA (CS378_06665).
(7) 5-O-(1-Carboxyvinyl)-3-phosphoshikimate => Chorismate. 5-O-(1-Carboxyvinyl)-3-phosphoshikimate <=> Chorismate + Orthophosphate (R01714, EC 4.2.3.5). Catalysed by chorismate synthase: CS378_02755.

Glycolysis, core module involving three-carbon compounds (module M00002, complete in this genome):
(1) Glycerone phosphate <=> D-Glyceraldehyde 3-phosphate. D-Glyceraldehyde 3-phosphate <=> Glycerone phosphate (R01015, EC 5.3.1.1). Catalysed by triosephosphate isomerase (TIM): CS378_02975.
(2) D-Glyceraldehyde 3-phosphate <=> 3-Phospho-D-glyceroyl phosphate. D-Glyceraldehyde 3-phosphate + Orthophosphate + NAD+ <=> 3-Phospho-D-glyceroyl phosphate + NADH + H+ (R01061, EC 1.2.1.12). Catalysed by glyceraldehyde 3-phosphate dehydrogenase (phosphorylating): gap (CS378_02965).
(3) 3-Phospho-D-glyceroyl phosphate <=> 3-Phospho-D-glycerate. ATP + 3-Phospho-D-glycerate <=> ADP + 3-Phospho-D-glyceroyl phosphate (R01512, EC 2.7.2.3). Catalysed by phosphoglycerate kinase: pgk (CS378_02970).
(4) 3-Phospho-D-glycerate <=> 2-Phospho-D-glycerate. 2-Phospho-D-glycerate <=> 3-Phospho-D-glycerate (R01518, EC 5.4.2.11). Catalysed by 2,3-bisphosphoglycerate-dependent phosphoglycerate mutase: gpmA (CS378_08845).
(5) 2-Phospho-D-glycerate <=> Phosphoenolpyruvate. 2-Phospho-D-glycerate <=> Phosphoenolpyruvate + H2O (R00658, EC 4.2.1.11). Catalysed by enolase 1/2/3: CS378_22595.
(6) Phosphoenolpyruvate => Pyruvate. ATP + Pyruvate <=> ADP + Phosphoenolpyruvate (R00200, EC 2.7.1.40). Catalysed by pyruvate kinase: CS378_04075, pyk (CS378_04465).

Ornithine biosynthesis, glutamate => ornithine (module M00028, complete in this genome):
(1) L-Glutamate => N-Acetyl-L-glutamate. Acetyl-CoA + L-Glutamate <=> CoA + N-Acetyl-L-glutamate (R00259, EC 2.3.1.1). Catalysed by amino-acid N-acetyltransferase: CS378_01600; glutamate N-acetyltransferase / amino-acid N-acetyltransferase: CS378_04025; N-acetylglutamate synthase: CS378_09530.
(2) N-Acetyl-L-glutamate => N-Acetyl-L-glutamate 5-phosphate. ATP + N-Acetyl-L-glutamate <=> ADP + N-Acetyl-L-glutamate 5-phosphate (R02649, EC 2.7.2.8). Catalysed by acetylglutamate kinase: argB (CS378_04020).
(3) N-Acetyl-L-glutamate 5-phosphate => N-Acetyl-L-glutamate 5-semialdehyde. N-Acetyl-L-glutamate 5-semialdehyde + Orthophosphate + NADP+ <=> N-Acetyl-L-glutamate 5-phosphate + NADPH + H+ (R03443, EC 1.2.1.38). Catalysed by N-acetyl-gamma-glutamyl-phosphate reductase: CS378_04030.
(4) N-Acetyl-L-glutamate 5-semialdehyde => N-Acetylornithine. N-Acetylornithine + 2-Oxoglutarate <=> N-Acetyl-L-glutamate 5-semialdehyde + L-Glutamate (R02283, EC 2.6.1.11). Catalysed by acetylornithine/N-succinyldiaminopimelate aminotransferase: CS378_04015.
(5) N-Acetylornithine => L-Ornithine. N-Acetylornithine + L-Glutamate <=> L-Ornithine + N-Acetyl-L-glutamate (R02282, EC 2.3.1.35). Catalysed by glutamate N-acetyltransferase / amino-acid N-acetyltransferase: CS378_04025.

Pentose phosphate pathway, non-oxidative phase, fructose-6P => ribose-5P (module M00007, complete in this genome):
(1) D-Fructose 6-phosphate + D-Glyceraldehyde 3-phosphate <=> D-Erythrose 4-phosphate + D-Xylulose 5-phosphate (R01067, EC 2.2.1.1). Catalysed by transketolase: CS378_03025.
(2) D-Erythrose 4-phosphate + D-Fructose 6-phosphate <=> Sedoheptulose 7-phosphate + D-Glyceraldehyde 3-phosphate. Sedoheptulose 7-phosphate + D-Glyceraldehyde 3-phosphate <=> D-Erythrose 4-phosphate + D-Fructose 6-phosphate (R08575, EC 2.2.1.2). Catalysed by transaldolase: tal (CS378_03020).
(3) Sedoheptulose 7-phosphate + D-Glyceraldehyde 3-phosphate <=> D-Ribose 5-phosphate + D-Xylulose 5-phosphate (R01641, EC 2.2.1.1). Catalysed by transketolase: CS378_03025.
(4) D-Xylulose 5-phosphate <=> D-Ribulose 5-phosphate. D-Ribulose 5-phosphate <=> D-Xylulose 5-phosphate (R01529, EC 5.1.3.1). Catalysed by ribulose-phosphate 3-epimerase: rpe (CS378_02915), rpe (CS378_21705).
(5) D-Ribulose 5-phosphate <=> D-Ribose 5-phosphate. D-Ribose 5-phosphate <=> D-Ribulose 5-phosphate (R01056, EC 5.3.1.6). Catalysed by ribose 5-phosphate isomerase B: CS378_00630.

Serine biosynthesis, glycerate-3P => serine (module M00020, complete in this genome):
(1) 3-Phospho-D-glycerate <=> 3-Phosphonooxypyruvate. 3-Phospho-D-glycerate + NAD+ <=> 3-Phosphonooxypyruvate + NADH + H+ (R01513, EC 1.1.1.95). Catalysed by D-3-phosphoglycerate dehydrogenase / 2-oxoglutarate reductase: CS378_05930.
(2) 3-Phosphonooxypyruvate <=> O-Phospho-L-serine. O-Phospho-L-serine + 2-Oxoglutarate <=> 3-Phosphonooxypyruvate + L-Glutamate (R04173, EC 2.6.1.52). Catalysed by phosphoserine aminotransferase: CS378_21365.
(3) O-Phospho-L-serine => L-Serine. O-Phospho-L-serine + H2O <=> L-Serine + Orthophosphate (R00582, EC 3.1.3.3). Catalysed by phosphoserine phosphatase: serB (CS378_06150).

Citrate cycle, first carbon oxidation, oxaloacetate => 2-oxoglutarate (module M00010, complete in this genome):
(1) Oxaloacetate + Acetyl-CoA => Citrate. Citrate + CoA <=> Acetyl-CoA + H2O + Oxaloacetate (R00351, EC 2.3.3.1). Catalysed by citrate synthase: CS378_11740, CS378_21370, CS378_21400.
(2) Citrate => Isocitrate. Citrate <=> cis-Aconitate + H2O (R01325, EC 4.2.1.3). Catalysed by aconitate hydratase A / 2-methylisocitrate dehydratase: acnA (CS378_03135). Then: Isocitrate <=> cis-Aconitate + H2O (R01900, EC 4.2.1.3). Catalysed by aconitate hydratase A / 2-methylisocitrate dehydratase: acnA. Alternatively: Citrate <=> Isocitrate (R01324, EC 4.2.1.3). Catalysed by aconitate hydratase A / 2-methylisocitrate dehydratase: acnA.
(3) Isocitrate => 2-Oxoglutarate. Isocitrate + NADP+ <=> Oxalosuccinate + NADPH + H+ (R01899, EC 1.1.1.42). Catalysed by isocitrate dehydrogenase: CS378_07235. Then: Oxalosuccinate <=> 2-Oxoglutarate + CO2 (R00268, EC 1.1.1.42). Catalysed by isocitrate dehydrogenase: CS378_07235. Alternatively: Isocitrate + NADP+ <=> 2-Oxoglutarate + CO2 + NADPH + H+ (R00267, EC 1.1.1.42). Catalysed by isocitrate dehydrogenase: CS378_07235.

Proline biosynthesis, glutamate => proline (module M00015, complete in this genome):
(1) L-Glutamate => L-Glutamyl 5-phosphate. ATP + L-Glutamate <=> ADP + L-Glutamyl 5-phosphate (R00239, EC 2.7.2.11). Catalysed by glutamate 5-kinase: CS378_00890.
(2) L-Glutamyl 5-phosphate => L-Glutamate 5-semialdehyde. L-Glutamate 5-semialdehyde + Orthophosphate + NADP+ <=> L-Glutamyl 5-phosphate + NADPH + H+ (R03313, EC 1.2.1.41). Catalysed by glutamate-5-semialdehyde dehydrogenase: CS378_05840.
(3) L-Glutamate 5-semialdehyde => (S)-1-Pyrroline-5-carboxylate. L-Glutamate 5-semialdehyde <=> (S)-1-Pyrroline-5-carboxylate + H2O (R03314). Non-enzymatic.
(4) (S)-1-Pyrroline-5-carboxylate => L-Proline. L-Proline + NADP+ <=> (S)-1-Pyrroline-5-carboxylate + NADPH + H+ (R01251, EC 1.5.1.2). Catalysed by pyrroline-5-carboxylate reductase: CS378_08795.

Arginine biosynthesis, ornithine => arginine (module M00844, complete in this genome):
(1) Carbamoyl phosphate + L-Ornithine => L-Citrulline. Carbamoyl phosphate + L-Ornithine <=> Orthophosphate + L-Citrulline (R01398, EC 2.1.3.3). Catalysed by ornithine carbamoyltransferase: argF (CS378_04010).
(2) L-Citrulline + L-Aspartate => N-(L-Arginino)succinate. ATP + L-Citrulline + L-Aspartate <=> AMP + Diphosphate + N-(L-Arginino)succinate (R01954, EC 6.3.4.5). Catalysed by argininosuccinate synthase: CS378_04000.
(3) N-(L-Arginino)succinate => L-Arginine + Fumarate. N-(L-Arginino)succinate <=> Fumarate + L-Arginine (R01086, EC 4.3.2.1). Catalysed by argininosuccinate lyase: argH (CS378_03995).

Cysteine biosynthesis, serine => cysteine (module M00021, complete in this genome):
(1) L-Serine => O-Acetyl-L-serine. L-Serine + Acetyl-CoA <=> O-Acetyl-L-serine + CoA (R00586, EC 2.3.1.30). Catalysed by serine O-acetyltransferase: cysE (CS378_12360).
(2) O-Acetyl-L-serine + Hydrogen sulfide => L-Cysteine. O-Acetyl-L-serine + Hydrogen sulfide <=> L-Cysteine + Acetate (R00897, EC 2.5.1.47). Catalysed by cysteine synthase: CS378_08635, cysK (CS378_12365).

Cysteine biosynthesis, homocysteine + serine => cysteine (module M00338, complete in this genome):
(1) L-Serine + L-Homocysteine => L-Cystathionine. L-Serine + L-Homocysteine <=> L-Cystathionine + H2O (R01290, EC 4.2.1.22). Catalysed by cystathionine beta-synthase: CS378_22690.
(2) L-Cystathionine => L-Cysteine. L-Cystathionine + H2O <=> L-Cysteine + Ammonia + 2-Oxobutanoate (R01001, EC 4.4.1.1). Catalysed by cystathionine gamma-lyase: CS378_05850.

Tryptophan biosynthesis, chorismate => tryptophan (module M00023, partly present):
(1) Chorismate => Anthranilate. Chorismate + Ammonia <=> Anthranilate + Pyruvate + H2O (R00985, EC 4.1.3.27). Catalysed by anthranilate synthase component I: CS378_04535. Alternatively: Chorismate + L-Glutamine <=> Anthranilate + Pyruvate + L-Glutamate (R00986, EC 4.1.3.27). Catalysed by anthranilate synthase component I: CS378_04535.
(2) Anthranilate => N-(5-Phospho-D-ribosyl)anthranilate. N-(5-Phospho-D-ribosyl)anthranilate + Diphosphate <=> Anthranilate + 5-Phospho-alpha-D-ribose 1-diphosphate (R01073, EC 2.4.2.18). Catalysed by anthranilate phosphoribosyltransferase: trpD (CS378_05180).
(3) N-(5-Phospho-D-ribosyl)anthranilate <=> 1-(2-Carboxyphenylamino)-1-deoxy-D-ribulose 5-phosphate (R03509, EC 5.3.1.24). Catalysed by phosphoribosyl isomerase A: CS378_04585.
(4) 1-(2-Carboxyphenylamino)-1-deoxy-D-ribulose 5-phosphate => Indoleglycerol phosphate. 1-(2-Carboxyphenylamino)-1-deoxy-D-ribulose 5-phosphate <=> Indoleglycerol phosphate + CO2 + H2O (R03508, EC 4.1.1.48). Catalysed by indole-3-glycerol phosphate synthase: CS378_04525.
(5) Indoleglycerol phosphate => L-Tryptophan. L-Serine + Indoleglycerol phosphate <=> L-Tryptophan + D-Glyceraldehyde 3-phosphate + H2O (R02722, EC 4.2.1.20). Catalysed by tryptophan synthase alpha chain: CS378_04515; tryptophan synthase beta chain: trpB (CS378_04520); tryptophan synthase beta chain: CS378_23745.

Phenylalanine biosynthesis, chorismate => phenylpyruvate => phenylalanine (module M00024, partly present):
(1) Chorismate <=> Prephenate (R01715, EC 5.4.99.5). Catalysed by chorismate mutase: CS378_04770, CS378_04810, CS378_21885, CS378_24725.
(2) Prephenate => Phenylpyruvate. Prephenate <=> Phenylpyruvate + H2O + CO2 (R01373, EC 4.2.1.51). Catalysed by prephenate dehydratase: CS378_17245.
(3) Phenylpyruvate => L-Phenylalanine. L-Phenylalanine + 2-Oxoglutarate <=> Phenylpyruvate + L-Glutamate (R00694, EC 2.6.1.9). Catalysed by histidinol-phosphate aminotransferase: CS378_04610, hisC.

Tyrosine biosynthesis, chorismate => HPP => tyrosine (module M00025, partly present):
(1) Chorismate => Prephenate. Reaction R01715 (CS378_04770, CS378_04810, CS378_21885, CS378_24725), as in step 1 of module M00024.
(2) Prephenate => 3-(4-Hydroxyphenyl)pyruvate. Prephenate + NAD+ <=> 3-(4-Hydroxyphenyl)pyruvate + CO2 + NADH + H+ (R01728, EC 1.3.1.12). Catalysed by prephenate dehydrogenase: CS378_17960.
(3) 3-(4-Hydroxyphenyl)pyruvate => L-Tyrosine. L-Tyrosine + 2-Oxoglutarate <=> 3-(4-Hydroxyphenyl)pyruvate + L-Glutamate (R00734, EC 2.6.1.9). Catalysed by histidinol-phosphate aminotransferase: CS378_04610, hisC.

Isoleucine biosynthesis, pyruvate => 2-oxobutanoate (module M00535, partly present):
(1) Pyruvate => (R)-2-Methylmalate. Reaction R07399. No gene is listed for this step.
(2) (R)-2-Methylmalate => 2-Methylmaleate. (R)-2-Methylmalate <=> 2-Methylmaleate + H2O (R03896, EC 4.2.1.35). Catalysed by 3-isopropylmalate/(R)-2-methylmalate dehydratase large subunit: leuC (CS378_05885); 3-isopropylmalate/(R)-2-methylmalate dehydratase small subunit: leuD (CS378_05880).
(3) 2-Methylmaleate => D-erythro-3-Methylmalate. 2-Methylmaleate + H2O <=> D-erythro-3-Methylmalate (R03898, EC 4.2.1.35). Catalysed by 3-isopropylmalate/(R)-2-methylmalate dehydratase large subunit: leuC; 3-isopropylmalate/(R)-2-methylmalate dehydratase small subunit: leuD.
(4) D-erythro-3-Methylmalate => 2-Oxobutanoate. 2-Oxobutanoate + CO2 + NADH + H+ <=> D-erythro-3-Methylmalate + NAD+ (R00994, EC 1.1.1.85). Catalysed by 3-isopropylmalate dehydrogenase: CS378_04310, CS378_05925.

Formaldehyde assimilation, ribulose monophosphate pathway (module M00345, partly present):
(1) D-Ribulose 5-phosphate + Formaldehyde <=> D-arabino-Hex-3-ulose 6-phosphate. Reaction R05338. No gene is listed for this step.
(2) D-arabino-Hex-3-ulose 6-phosphate <=> D-Fructose 6-phosphate. Reaction R05339. No gene is listed for this step.
(3) D-Fructose 6-phosphate <=> D-Fructose 1,6-bisphosphate. ATP + D-Fructose 6-phosphate <=> ADP + D-Fructose 1,6-bisphosphate (R00756, EC 2.7.1.11). Catalysed by 6-phosphofructokinase 2: CS378_02905; ATP-dependent phosphofructokinase / diphosphate-dependent phosphofructokinase: CS378_05990.
(4) D-Fructose 1,6-bisphosphate <=> D-Glyceraldehyde 3-phosphate. D-Fructose 1,6-bisphosphate <=> Glycerone phosphate + D-Glyceraldehyde 3-phosphate (R01068, EC 4.1.2.13). Catalysed by fructose-bisphosphate aldolase, class II: CS378_09990.

Further reactions:
  L-Threonine => 2-Oxobutanoate. L-Threonine <=> 2-Oxobutanoate + Ammonia (R00996, EC 4.3.1.19). Catalysed by threonine dehydratase: CS378_04870.
  L-Methionine => S-Adenosyl-L-methionine. Orthophosphate + Diphosphate + S-Adenosyl-L-methionine <=> ATP + L-Methionine + H2O (R00177, EC 2.5.1.6). Catalysed by S-adenosylmethionine synthetase: CS378_02870.
  S-Adenosyl-L-homocysteine => S-Ribosyl-L-homocysteine. S-Adenosyl-L-homocysteine + H2O <=> S-Ribosyl-L-homocysteine + Adenine (R00194, EC 3.2.2.9). Catalysed by adenosylhomocysteine nucleosidase: CS378_06220.
  O-Phospho-L-homoserine => L-Threonine. O-Phospho-L-homoserine + H2O <=> L-Threonine + Orthophosphate (R01466, EC 4.2.3.1). Catalysed by threonine synthase: CS378_25115.
  L-Arogenate => L-Phenylalanine. L-Arogenate <=> L-Phenylalanine + H2O + CO2 (R00691, EC 4.2.1.51). Catalysed by prephenate dehydratase: CS378_17245.
  D-Ribose 5-phosphate => 5-Phospho-alpha-D-ribose 1-diphosphate. ATP + D-Ribose 5-phosphate <=> AMP + 5-Phospho-alpha-D-ribose 1-diphosphate (R01049, EC 2.7.6.1). Catalysed by ribose-phosphate pyrophosphokinase: CS378_22410.
  L-Aspartate 4-semialdehyde => L-2,4-Diaminobutanoate. L-Glutamate + L-Aspartate 4-semialdehyde <=> 2-Oxoglutarate + L-2,4-Diaminobutanoate (R06977, EC 2.6.1.76). Catalysed by diaminobutyrate-2-oxoglutarate transaminase: ectB (CS378_00910).
  Pyruvate => Oxaloacetate. ATP + Pyruvate + HCO3- <=> ADP + Orthophosphate + Oxaloacetate (R00344, EC 6.4.1.1). Catalysed by pyruvate carboxylase: CS378_00970.
  3-Methyl-2-oxobutanoic acid => alpha-Isopropylmalate. alpha-Isopropylmalate + CoA <=> Acetyl-CoA + 3-Methyl-2-oxobutanoic acid + H2O (R01213, EC 2.3.3.13). Catalysed by 2-isopropylmalate synthase: leuA (CS378_18510).
  alpha-Isopropylmalate => (2R,3S)-3-Isopropylmalate. (2R,3S)-3-Isopropylmalate <=> alpha-Isopropylmalate (R10170, EC 4.2.1.33). Catalysed by 3-isopropylmalate/(R)-2-methylmalate dehydratase large subunit: leuC; 3-isopropylmalate/(R)-2-methylmalate dehydratase small subunit: leuD.
  (2R,3S)-3-Isopropylmalate => 4-Methyl-2-oxopentanoate. (2R,3S)-3-Isopropylmalate + NAD+ <=> 4-Methyl-2-oxopentanoate + CO2 + NADH + H+ (R10052, EC 1.1.1.85). Catalysed by 3-isopropylmalate dehydrogenase: CS378_04310, CS378_05925.
  L-Aspartate => L-Asparagine. ATP + L-Aspartate + L-Glutamine + H2O <=> AMP + Diphosphate + L-Asparagine + L-Glutamate (R00578, EC 6.3.5.4). Catalysed by asparagine synthase (glutamine-hydrolysing): asnB (CS378_05230).
  L-Glutamate => L-Glutamine. ATP + L-Glutamate + Ammonia <=> ADP + Orthophosphate + L-Glutamine (R00253, EC 6.3.1.2). Catalysed by glutamine synthetase: glnT (CS378_00770), glnA (CS378_05310), CS378_05365.
  L-Glutamine => L-Glutamate. 2 L-Glutamate + NADP+ <=> L-Glutamine + 2-Oxoglutarate + NADPH + H+ (R00114, EC 1.4.1.13). Catalysed by glutamate synthase (NADPH) large chain: CS378_04500, CS378_16310; glutamate synthase (NADPH) small chain: gltD (CS378_04495), gltD (CS378_16315).
  Glycine <=> L-Serine. 5,10-Methylenetetrahydrofolate + Glycine + H2O <=> Tetrahydrofolate + L-Serine (R00945, EC 2.1.2.1). Catalysed by glycine hydroxymethyltransferase: CS378_22755.
  L-Serine => Pyruvate. L-Serine <=> Pyruvate + Ammonia (R00220, EC 4.3.1.19). Catalysed by threonine dehydratase: CS378_04870.
  2-Oxoglutarate <=> L-Glutamate. L-Alanine + 2-Oxoglutarate <=> Pyruvate + L-Glutamate (R00258, EC 2.6.1.2). Catalysed by alanine-synthesizing transaminase: CS378_10260.
  (S)-1-Pyrroline-5-carboxylate => L-Proline. L-Proline + NAD+ <=> (S)-1-Pyrroline-5-carboxylate + NADH + H+ (R01248, EC 1.5.1.2). Catalysed by pyrroline-5-carboxylate reductase: CS378_08795.
  O-Phospho-L-serine => L-Cysteine. O-Phospho-L-serine + Hydrogen sulfide <=> L-Cysteine + Orthophosphate (R07274, EC 2.5.1.47). Catalysed by cysteine synthase: CS378_08635, cysK.
  L-Histidinol => L-Histidine. L-Histidinol + 2 NAD+ + H2O <=> L-Histidine + 2 NADH + 2 H+ (R01158, EC 1.1.1.23). Catalysed by histidinol dehydrogenase: hisD.
  L-Leucine <=> 4-Methyl-2-oxopentanoate. L-Leucine + 2-Oxoglutarate <=> 4-Methyl-2-oxopentanoate + L-Glutamate (R01090, EC 2.6.1.42). Catalysed by branched-chain amino acid aminotransferase: CS378_05265.

Modules complete in this genome:
  Valine/isoleucine biosynthesis, pyruvate => valine / 2-oxobutanoate => isoleucine (M00019)
  Serine biosynthesis, glycerate-3P => serine (M00020)
  Cysteine biosynthesis, serine => cysteine (M00021)
  Shikimate pathway, phosphoenolpyruvate + erythrose-4P => chorismate (M00022)
  Histidine biosynthesis, PRPP => histidine (M00026)
  Ornithine biosynthesis, glutamate => ornithine (M00028)
  Ectoine biosynthesis, aspartate => ectoine (M00033)
  Cysteine biosynthesis, homocysteine + serine => cysteine (M00338)
  Citrate cycle, first carbon oxidation, oxaloacetate => 2-oxoglutarate (M00010)
  Glycolysis, core module involving three-carbon compounds (M00002)
  PRPP biosynthesis, ribose-5P => PRPP (M00005)
  Pentose phosphate pathway, non-oxidative phase, fructose-6P => ribose-5P (M00007)
  Proline biosynthesis, glutamate => proline (M00015)
  Lysine biosynthesis, succinyl-DAP pathway, aspartate => lysine (M00016)
  Methionine biosynthesis, aspartate => homoserine => methionine (M00017)
  Threonine biosynthesis, aspartate => homoserine => threonine (M00018)
  Isoleucine biosynthesis, threonine => 2-oxobutanoate => isoleucine (M00570)
  Leucine biosynthesis, 2-oxoisovalerate => 2-oxoisocaproate (M00432)
  Arginine biosynthesis, ornithine => arginine (M00844)
